# Metabolic pathways - Natrinema halophilum (part 2 of 6)
KEGG pathway haly01100
Organism: Natrinema halophilum (Prokaryotes > Archaea > Methanobacteriota > Natrinema)
Genes are placed on KEGG's reference pathway by orthology. The organism may not use every step.

Ornithine biosynthesis, mediated by LysW, glutamate => ornithine (module M00763, complete in this genome)
Step 3: LysW-L-glutamyl 5-phosphate <=> LysW-L-glutamate 5-semialdehyde. LysW-L-glutamyl 5-phosphate + NADPH + H+ <=> LysW-L-glutamate 5-semialdehyde + NADP+ + Orthophosphate (R10931, EC 1.2.1.106). Catalysed by [amino group carrier protein]-6-phospho-L-2-aminoadipate/5-phospho-L-glutamate reductase: argC (HYG82_14940).
Step 4: LysW-L-glutamate 5-semialdehyde <=> LysW-L-ornithine. LysW-L-glutamate 5-semialdehyde + L-Glutamate <=> LysW-L-ornithine + 2-Oxoglutarate (R10932, EC 2.6.1.-). Catalysed by [amino-group carrier protein]-gamma-(L-lysyl/L-ornithyl)-L-glutamate aminotransferase: HYG82_14950.
Step 5: LysW-L-ornithine <=> L-Ornithine. LysW-L-ornithine + H2O <=> L-Ornithine + alpha-Aminoadipate carrier protein LysW (R10933, EC 3.5.1.132). Catalysed by [amino group carrier protein]-lysine/ornithine hydrolase: HYG82_14955.

Molybdenum cofactor biosynthesis, GTP => molybdenum cofactor (module M00880, complete in this genome)
Step 1: GTP <=> (8S)-3',8-Cyclo-7,8-dihydroguanosine 5'-triphosphate. GTP + S-Adenosyl-L-methionine + Reduced acceptor <=> (8S)-3',8-Cyclo-7,8-dihydroguanosine 5'-triphosphate + 5'-Deoxyadenosine + L-Methionine + Acceptor (R09394, EC 4.1.99.22). Catalysed by GTP 3',8-cyclase: moaA (HYG82_04955).
Step 2: (8S)-3',8-Cyclo-7,8-dihydroguanosine 5'-triphosphate <=> Precursor Z. (8S)-3',8-Cyclo-7,8-dihydroguanosine 5'-triphosphate + H2O <=> Precursor Z + Diphosphate (R11372, EC 4.6.1.17). Catalysed by cyclic pyranopterin monophosphate synthase: moaC (HYG82_07145).
Step 3: Precursor Z <=> Molybdopterin. Precursor Z + 2 Thiocarboxy-[sulfur-carrier protein] <=> Molybdopterin + 2 Sulfur-carrier protein (R09395, EC 2.8.1.12). Catalysed by molybdopterin synthase catalytic subunit: HYG82_11445.
Step 4: Molybdopterin <=> Adenylated molybdopterin. ATP + Molybdopterin <=> Diphosphate + Adenylated molybdopterin (R09726, EC 2.7.7.75). Catalysed by molybdopterin adenylyltransferase: HYG82_18040, HYG82_19810.
Step 5: Adenylated molybdopterin <=> Molybdoenzyme molybdenum cofactor. Adenylated molybdopterin + Molybdate <=> Molybdoenzyme molybdenum cofactor + AMP + H2O (R09735, EC 2.10.1.1). Catalysed by molybdopterin molybdotransferase: HYG82_11340, HYG82_11360.

Pentose bisphosphate pathway (nucleoside degradation), archaea, nucleoside/NMP => 3-PGA/glycerone phosphate (module M00968, complete in this genome)
Step 1: Uridine <=> alpha-D-Ribose 1-phosphate. Uridine + Orthophosphate <=> Uracil + alpha-D-Ribose 1-phosphate (R01876, EC 2.4.2.3). Catalysed by uridine phosphorylase: HYG82_07090.
Step 2: New starting compound: Guanosine <=> alpha-D-Ribose 1-phosphate. Guanosine + Orthophosphate <=> Guanine + alpha-D-Ribose 1-phosphate (R02147, EC 2.4.2.15). Catalysed by guanosine phosphorylase: HYG82_19655.
Step 3: alpha-D-Ribose 1-phosphate <=> D-Ribose 1,5-bisphosphate. alpha-D-Ribose 1-phosphate + ATP <=> D-Ribose 1,5-bisphosphate + ADP (R13089, EC 2.7.1.239). Catalysed by alpha-D-ribose-1-phosphate 5-kinase (ATP): HYG82_19645.
Step 4: New starting compound: AMP <=> D-Ribose 1,5-bisphosphate. Reaction R10836. No gene is listed for this step.
Step 5: New starting compound: CMP <=> D-Ribose 1,5-bisphosphate. Reaction R10837. No gene is listed for this step.
Step 6: New starting compound: UMP <=> D-Ribose 1,5-bisphosphate. Reaction R10838. No gene is listed for this step.
Step 7: D-Ribose 1,5-bisphosphate <=> D-Ribulose 1,5-bisphosphate (R10555, EC 5.3.1.29). Catalysed by ribose 1,5-bisphosphate isomerase: HYG82_19630.
Step 8: D-Ribulose 1,5-bisphosphate <=> 3-Phospho-D-glycerate. D-Ribulose 1,5-bisphosphate + Oxygen <=> 3-Phospho-D-glycerate + 2-Phosphoglycolate (R03140, EC 4.1.1.39). Catalysed by ribulose-bisphosphate carboxylase large chain: rbcL (HYG82_03440).
Step 9: From the product of step 7: D-Ribulose 1,5-bisphosphate <=> D-Ribulose 1-phosphate. Reaction R13090. No gene is listed for this step.
Step 10: D-Ribulose 1-phosphate <=> Glycerone phosphate. Reaction R12696. No gene is listed for this step.

Biotin biosynthesis, BioU pathway, pimeloyl-ACP/CoA => biotin (module M00950, complete in this genome)
Step 1: Pimeloyl-[acyl-carrier protein] <=> 8-Amino-7-oxononanoate. Pimeloyl-[acyl-carrier protein] + L-Alanine <=> 8-Amino-7-oxononanoate + Acyl-carrier protein + CO2 (R10124, EC 2.3.1.47). Catalysed by 8-amino-7-oxononanoate synthase: HYG82_03415.
Step 2: New starting compound: Pimeloyl-CoA <=> 8-Amino-7-oxononanoate. Pimeloyl-CoA + L-Alanine <=> 8-Amino-7-oxononanoate + CoA + CO2 (R03210, EC 2.3.1.47). Catalysed by 8-amino-7-oxononanoate synthase: HYG82_03415.
Step 3: 8-Amino-7-oxononanoate <=> 8-Amino-7-(carboxyamino)nonanoate. 8-Amino-7-oxononanoate + Protein lysine + CO2 <=> 8-Amino-7-(carboxyamino)nonanoate + [Protein]-(S)-2-amino-6-oxohexanoate (R12935, EC 2.6.1.121). Catalysed by 8-amino-7-oxononanoate carboxylating dehydrogenase: HYG82_03420.
Step 4: 8-Amino-7-(carboxyamino)nonanoate <=> Dethiobiotin. 8-Amino-7-(carboxyamino)nonanoate + ATP <=> Dethiobiotin + ADP + Orthophosphate (R12934, EC 6.3.3.3). Catalysed by dethiobiotin synthetase: bioD (HYG82_03410).
Step 5: Dethiobiotin <=> Biotin. Dethiobiotin + Sulfur donor + 2 S-Adenosyl-L-methionine + 2 e- + 2 H+ <=> Biotin + 2 L-Methionine + 2 5'-Deoxyadenosine (R01078, EC 2.8.1.6). Catalysed by biotin synthase: bioB (HYG82_03425).

Thiamine biosynthesis, archaea, AIR (+ NAD+) => TMP/TPP (module M00896, complete in this genome)
Step 1: Glycine + NAD+ <=> ADP-5-ethyl-4-methylthiazole-2-carboxylate. NAD+ + Glycine + Hydrogen sulfide <=> Nicotinamide + ADP-5-ethyl-4-methylthiazole-2-carboxylate + 3 H2O (R12026, EC 2.4.2.59). Catalysed by sulfide-dependent adenosine diphosphate thiazole synthase: HYG82_19015.
Step 2: ADP-5-ethyl-4-methylthiazole-2-carboxylate <=> 2-(2-Carboxy-4-methylthiazol-5-yl)ethyl phosphate. Reaction R10711. No gene is listed for this step.
Step 3: New starting compound: Aminoimidazole ribotide <=> 4-Amino-2-methyl-5-(phosphooxymethyl)pyrimidine. Aminoimidazole ribotide + S-Adenosyl-L-methionine <=> 4-Amino-2-methyl-5-(phosphooxymethyl)pyrimidine + 5'-Deoxyadenosine + L-Methionine + Formate + CO (R03472, EC 4.1.99.17). Catalysed by phosphomethylpyrimidine synthase: thiC (HYG82_16750).
Step 4: 4-Amino-2-methyl-5-(phosphooxymethyl)pyrimidine <=> 4-Amino-5-hydroxymethyl-2-methylpyrimidine diphosphate. ATP + 4-Amino-2-methyl-5-(phosphooxymethyl)pyrimidine <=> ADP + 4-Amino-5-hydroxymethyl-2-methylpyrimidine diphosphate (R04509, EC 2.7.4.7). Catalysed by hydroxymethylpyrimidine kinase / phosphomethylpyrimidine kinase / thiamine-phosphate diphosphorylase: thiD (HYG82_09440).
Step 5: 4-Amino-5-hydroxymethyl-2-methylpyrimidine diphosphate + 2-(2-Carboxy-4-methylthiazol-5-yl)ethyl phosphate <=> Thiamin monophosphate. 4-Amino-5-hydroxymethyl-2-methylpyrimidine diphosphate + 2-(2-Carboxy-4-methylthiazol-5-yl)ethyl phosphate <=> Thiamin monophosphate + Diphosphate + CO2 (R10712, EC 2.5.1.3). Catalysed by thiamine-phosphate pyrophosphorylase: thiE (HYG82_14675); hydroxymethylpyrimidine kinase / phosphomethylpyrimidine kinase / thiamine-phosphate diphosphorylase: thiD.
Step 6: Thiamin monophosphate <=> Thiamin diphosphate. ATP + Thiamin monophosphate <=> ADP + Thiamin diphosphate (R00617, EC 2.7.4.16). Catalysed by thiamine-monophosphate kinase: thiL (HYG82_11430).

Adenine ribonucleotide biosynthesis, IMP => ADP,ATP (module M00049, complete in this genome)
Step 1: IMP <=> N6-(1,2-Dicarboxyethyl)-AMP. GTP + IMP + L-Aspartate <=> GDP + Orthophosphate + N6-(1,2-Dicarboxyethyl)-AMP (R01135, EC 6.3.4.4). Catalysed by adenylosuccinate synthase: HYG82_00230.
Step 2: N6-(1,2-Dicarboxyethyl)-AMP <=> AMP. N6-(1,2-Dicarboxyethyl)-AMP <=> Fumarate + AMP (R01083, EC 4.3.2.2). Catalysed by adenylosuccinate lyase: purB.
Step 3: AMP <=> ADP. ATP + AMP <=> 2 ADP (R00127, EC 2.7.4.3). Catalysed by adenylate kinase: HYG82_08235; adenylate kinase: HYG82_02620.
Step 4: ADP <=> ATP. ATP + NDP <=> ADP + Nucleoside triphosphate (R00331, EC 2.7.4.6). Catalysed by nucleoside-diphosphate kinase: ndk.

Isoleucine biosynthesis, pyruvate => 2-oxobutanoate (module M00535, complete in this genome)
Step 1: Pyruvate <=> (R)-2-Methylmalate. Acetyl-CoA + Pyruvate + H2O <=> (R)-2-Methylmalate + CoA (R07399, EC 2.3.3.21). Catalysed by (R)-citramalate synthase: HYG82_04455.
Step 2: (R)-2-Methylmalate <=> 2-Methylmaleate. (R)-2-Methylmalate <=> 2-Methylmaleate + H2O (R03896, EC 4.2.1.35). Catalysed by 3-isopropylmalate/(R)-2-methylmalate dehydratase large subunit: leuC (HYG82_08830); 3-isopropylmalate/(R)-2-methylmalate dehydratase small subunit: leuD (HYG82_08835).
Step 3: 2-Methylmaleate <=> D-erythro-3-Methylmalate. 2-Methylmaleate + H2O <=> D-erythro-3-Methylmalate (R03898, EC 4.2.1.35). Catalysed by 3-isopropylmalate/(R)-2-methylmalate dehydratase large subunit: leuC; 3-isopropylmalate/(R)-2-methylmalate dehydratase small subunit: leuD.
Step 4: D-erythro-3-Methylmalate <=> 2-Oxobutanoate. 2-Oxobutanoate + CO2 + NADH + H+ <=> D-erythro-3-Methylmalate + NAD+ (R00994, EC 1.1.1.85). Catalysed by 3-isopropylmalate dehydrogenase: HYG82_08845.

Glycine cleavage system (module M00621, complete in this genome)
Step 1: Glycine + Lipoylprotein <=> [Protein]-S8-aminomethyldihydrolipoyllysine + CO2 (R03425, EC 1.4.4.2). Catalysed by glycine cleavage system P protein (glycine dehydrogenase) subunit 1: gcvPA (HYG82_03280); glycine cleavage system P protein (glycine dehydrogenase) subunit 2: gcvPB (HYG82_03275).
Step 2: [Protein]-S8-aminomethyldihydrolipoyllysine + Tetrahydrofolate <=> Dihydrolipoylprotein + 5,10-Methylenetetrahydrofolate + Ammonia (R04125, EC 2.1.2.10). Catalysed by glycine cleavage system T protein (aminomethyltransferase): gcvT (HYG82_03350), HYG82_11500.
Step 3: Dihydrolipoylprotein <=> Lipoylprotein. Dihydrolipoylprotein + NAD+ <=> Lipoylprotein + NADH + H+ (R03815, EC 1.8.1.4). Catalysed by dihydrolipoyl dehydrogenase: HYG82_12285.
Step 4: From the substrate of step 2: Glycine + Tetrahydrofolate <=> Ammonia + 5,10-Methylenetetrahydrofolate. Glycine + Tetrahydrofolate + NAD+ <=> 5,10-Methylenetetrahydrofolate + Ammonia + CO2 + NADH + H+ (R01221, EC 1.4.1.27). Catalysed by glycine cleavage system P protein (glycine dehydrogenase) subunit 1: gcvPA; glycine cleavage system P protein (glycine dehydrogenase) subunit 2: gcvPB; dihydrolipoyl dehydrogenase: HYG82_12285; glycine cleavage system T protein (aminomethyltransferase): gcvT, HYG82_11500; glycine cleavage system H protein: gcvH (HYG82_03355).

Leucine biosynthesis, 2-oxoisovalerate => 2-oxoisocaproate (module M00432, complete in this genome)
Step 1: 3-Methyl-2-oxobutanoic acid + Acetyl-CoA <=> alpha-Isopropylmalate. alpha-Isopropylmalate + CoA <=> Acetyl-CoA + 3-Methyl-2-oxobutanoic acid + H2O (R01213, EC 2.3.3.13). Catalysed by 2-isopropylmalate synthase: HYG82_08805.
Step 2: alpha-Isopropylmalate => (2R,3S)-3-Isopropylmalate. alpha-Isopropylmalate <=> 2-Isopropylmaleate + H2O (R03968, EC 4.2.1.33). Catalysed by 3-isopropylmalate/(R)-2-methylmalate dehydratase large subunit: leuC; 3-isopropylmalate/(R)-2-methylmalate dehydratase small subunit: leuD. Then: (2R,3S)-3-Isopropylmalate <=> 2-Isopropylmaleate + H2O (R04001, EC 4.2.1.33). Catalysed by 3-isopropylmalate/(R)-2-methylmalate dehydratase large subunit: leuC; 3-isopropylmalate/(R)-2-methylmalate dehydratase small subunit: leuD.
Step 3: (2R,3S)-3-Isopropylmalate <=> 4-Methyl-2-oxopentanoate. (2R,3S)-3-Isopropylmalate + NAD+ <=> (2S)-2-Isopropyl-3-oxosuccinate + NADH + H+ (R04426, EC 1.1.1.85). Catalysed by 3-isopropylmalate dehydrogenase: HYG82_08845. Then: 4-Methyl-2-oxopentanoate + CO2 <=> (2S)-2-Isopropyl-3-oxosuccinate (R01652). Non-enzymatic.

Heme biosynthesis, archaea, siroheme => heme (module M00847, complete in this genome)
Step 1: Siroheme <=> 12,18-Didecarboxysiroheme. Siroheme <=> 12,18-Didecarboxysiroheme + 2 CO2 (R12000, EC 4.1.1.111). Catalysed by siroheme decarboxylase: HYG82_10375, HYG82_15615.
Step 2: 12,18-Didecarboxysiroheme <=> Fe-coproporphyrin III (R12001). Catalysed by Fe-coproporphyrin III synthase: HYG82_01535.
Step 3: Fe-coproporphyrin III <=> Heme. Fe-coproporphyrin III + 2 S-Adenosyl-L-methionine <=> Heme + 2 CO2 + 2 5'-Deoxyadenosine + 2 L-Methionine (R12002, EC 1.3.98.6). Catalysed by AdoMet-dependent heme synthase: HYG82_01545. Alternatively: Fe-coproporphyrin III + 2 Hydrogen peroxide <=> Heme + 2 CO2 + 4 H2O (R11522, EC 1.3.98.5). Catalysed by hydrogen peroxide-dependent heme synthase: HYG82_11475.

UDP-GlcNAc biosynthesis, prokaryotes, Fru-6P => UDP-GlcNAc (module M00909, complete in this genome)
Step 1: D-Fructose 6-phosphate <=> D-Glucosamine 6-phosphate. L-Glutamine + D-Fructose 6-phosphate <=> L-Glutamate + D-Glucosamine 6-phosphate (R00768, EC 2.6.1.16). Catalysed by glutamine---fructose-6-phosphate transaminase (isomerizing): glmS (HYG82_06860), glmS (HYG82_08570).
Step 2: D-Glucosamine 6-phosphate <=> alpha-D-Glucosamine 1-phosphate. alpha-D-Glucosamine 1-phosphate <=> D-Glucosamine 6-phosphate (R02060, EC 5.4.2.10). Catalysed by phosphoglucosamine mutase: glmM (HYG82_06850).
Step 3: alpha-D-Glucosamine 1-phosphate <=> N-Acetyl-alpha-D-glucosamine 1-phosphate. Acetyl-CoA + alpha-D-Glucosamine 1-phosphate <=> CoA + N-Acetyl-alpha-D-glucosamine 1-phosphate (R05332, EC 2.3.1.157). Catalysed by UDP-N-acetylglucosamine diphosphorylase / glucose-1-phosphate thymidylyltransferase / UDP-N-acetylgalactosamine diphosphorylase / glucosamine-1-phosphate N-acetyltransferase / galactosamine-1-phosphate N-acetyltransferase: HYG82_00675.
Step 4: N-Acetyl-alpha-D-glucosamine 1-phosphate <=> UDP-N-acetyl-alpha-D-glucosamine. UTP + N-Acetyl-alpha-D-glucosamine 1-phosphate <=> Diphosphate + UDP-N-acetyl-alpha-D-glucosamine (R00416, EC 2.7.7.23). Catalysed by UDP-N-acetylglucosamine diphosphorylase / glucose-1-phosphate thymidylyltransferase / UDP-N-acetylgalactosamine diphosphorylase / glucosamine-1-phosphate N-acetyltransferase / galactosamine-1-phosphate N-acetyltransferase: HYG82_00675.

Thiamine salvage pathway, HMP/HET => TMP (module M00899, complete in this genome)
Step 1: 5-(2-Hydroxyethyl)-4-methylthiazole <=> 4-Methyl-5-(2-phosphooxyethyl)thiazole. ATP + 5-(2-Hydroxyethyl)-4-methylthiazole <=> ADP + 4-Methyl-5-(2-phosphooxyethyl)thiazole (R04448, EC 2.7.1.50). Catalysed by hydroxyethylthiazole kinase: thiM (HYG82_14680).
Step 2: New starting compound: 4-Amino-5-hydroxymethyl-2-methylpyrimidine <=> 4-Amino-2-methyl-5-(phosphooxymethyl)pyrimidine. ATP + 4-Amino-5-hydroxymethyl-2-methylpyrimidine <=> ADP + 4-Amino-2-methyl-5-(phosphooxymethyl)pyrimidine (R03471, EC 2.7.1.49). Catalysed by hydroxymethylpyrimidine kinase / phosphomethylpyrimidine kinase / thiamine-phosphate diphosphorylase: thiD.
Step 3: 4-Amino-2-methyl-5-(phosphooxymethyl)pyrimidine <=> 4-Amino-5-hydroxymethyl-2-methylpyrimidine diphosphate. Reaction R04509 (thiD), as in step 4 of module M00896.
Step 4: 4-Amino-5-hydroxymethyl-2-methylpyrimidine diphosphate + 4-Methyl-5-(2-phosphooxyethyl)thiazole <=> Thiamin monophosphate. 4-Amino-5-hydroxymethyl-2-methylpyrimidine diphosphate + 4-Methyl-5-(2-phosphooxyethyl)thiazole <=> Diphosphate + Thiamin monophosphate (R03223, EC 2.5.1.3). Catalysed by thiamine-phosphate pyrophosphorylase: thiE; hydroxymethylpyrimidine kinase / phosphomethylpyrimidine kinase / thiamine-phosphate diphosphorylase: thiD.

C10-C20 isoprenoid biosynthesis, bacteria (module M00364, complete in this genome)
Step 1: Dimethylallyl diphosphate + Isopentenyl diphosphate <=> Geranyl diphosphate. Dimethylallyl diphosphate + Isopentenyl diphosphate <=> Diphosphate + Geranyl diphosphate (R01658, EC 2.5.1.1). Catalysed by geranylgeranyl diphosphate synthase, type I: HYG82_04825, HYG82_11770, HYG82_18735.
Step 2: Geranyl diphosphate + Isopentenyl diphosphate <=> trans,trans-Farnesyl diphosphate. Geranyl diphosphate + Isopentenyl diphosphate <=> Diphosphate + trans,trans-Farnesyl diphosphate (R02003, EC 2.5.1.10). Catalysed by geranylgeranyl diphosphate synthase, type I: HYG82_04825, HYG82_11770, HYG82_18735.
Step 3: trans,trans-Farnesyl diphosphate + Isopentenyl diphosphate <=> Geranylgeranyl diphosphate. trans,trans-Farnesyl diphosphate + Isopentenyl diphosphate <=> Diphosphate + Geranylgeranyl diphosphate (R02061, EC 2.5.1.29). Catalysed by geranylgeranyl diphosphate synthase, type I: HYG82_04825, HYG82_11770, HYG82_18735.

Proline biosynthesis, glutamate => proline (module M00015, complete in this genome)
Step 1: L-Glutamate <=> L-Glutamyl 5-phosphate. ATP + L-Glutamate <=> ADP + L-Glutamyl 5-phosphate (R00239, EC 2.7.2.11). Catalysed by glutamate 5-kinase: proB (HYG82_07960).
Step 2: L-Glutamyl 5-phosphate <=> L-Glutamate 5-semialdehyde. L-Glutamate 5-semialdehyde + Orthophosphate + NADP+ <=> L-Glutamyl 5-phosphate + NADPH + H+ (R03313, EC 1.2.1.41). Catalysed by glutamate-5-semialdehyde dehydrogenase: HYG82_07965.
Step 3: L-Glutamate 5-semialdehyde <=> (S)-1-Pyrroline-5-carboxylate. L-Glutamate 5-semialdehyde <=> (S)-1-Pyrroline-5-carboxylate + H2O (R03314). Non-enzymatic.
Step 4: (S)-1-Pyrroline-5-carboxylate <=> L-Proline. L-Proline + NADP+ <=> (S)-1-Pyrroline-5-carboxylate + NADPH + H+ (R01251, EC 1.5.1.2). Catalysed by pyrroline-5-carboxylate reductase: proC (HYG82_07955).

Propanoyl-CoA metabolism, propanoyl-CoA => succinyl-CoA (module M00741, complete in this genome)
Step 1: Propanoyl-CoA <=> (S)-Methylmalonyl-CoA. ATP + Propanoyl-CoA + HCO3- <=> ADP + Orthophosphate + (S)-Methylmalonyl-CoA (R01859, EC 6.4.1.3). Catalysed by acetyl-CoA/propionyl-CoA/long-chain acyl-CoA carboxylase, biotin carboxylase, biotin carboxyl carrier protein: HYG82_01560; acetyl-CoA/propionyl-CoA carboxylase carboxyl transferase subunit: HYG82_01575; acetyl-CoA/propionyl-CoA carboxylase, PccX subunit: HYG82_01570.
Step 2: (S)-Methylmalonyl-CoA <=> (R)-Methylmalonyl-CoA. (R)-Methylmalonyl-CoA <=> (S)-Methylmalonyl-CoA (R02765, EC 5.1.99.1). Catalysed by methylmalonyl-CoA/ethylmalonyl-CoA epimerase: mce (HYG82_05550), HYG82_20200.
Step 3: (R)-Methylmalonyl-CoA <=> Succinyl-CoA (R00833, EC 5.4.99.2). Catalysed by methylmalonyl-CoA mutase, N-terminal domain: HYG82_05570, HYG82_23035, HYG82_23120; methylmalonyl-CoA mutase, C-terminal domain: HYG82_19095, HYG82_23125.

Pyruvate oxidation, pyruvate => acetyl-CoA (module M00307, complete in this genome)
Step 1: Pyruvate + Thiamin diphosphate => 2-(alpha-Hydroxyethyl)thiamine diphosphate. Pyruvate + Thiamin diphosphate <=> 2-(alpha-Hydroxyethyl)thiamine diphosphate + CO2 (R00014, EC 1.2.4.1, 2.2.1.6). Catalysed by pyruvate dehydrogenase E1 component subunit alpha: pdhA (HYG82_11515), pdhA (HYG82_12300); pyruvate dehydrogenase E1 component subunit beta: HYG82_12295; acetolactate synthase I/II/III large subunit: ilvB, HYG82_18700; acetolactate synthase I/III small subunit: ilvN.
Step 2: 2-(alpha-Hydroxyethyl)thiamine diphosphate + Enzyme N6-(lipoyl)lysine <=> [Dihydrolipoyllysine-residue acetyltransferase] S-acetyldihydrolipoyllysine + Thiamin diphosphate (R03270, EC 1.2.4.1). Catalysed by pyruvate dehydrogenase E1 component subunit alpha: pdhA; pyruvate dehydrogenase E1 component subunit beta: HYG82_12295.
Step 3: [Dihydrolipoyllysine-residue acetyltransferase] S-acetyldihydrolipoyllysine => Acetyl-CoA + Enzyme N6-(dihydrolipoyl)lysine. Acetyl-CoA + Enzyme N6-(dihydrolipoyl)lysine <=> CoA + [Dihydrolipoyllysine-residue acetyltransferase] S-acetyldihydrolipoyllysine (R02569, EC 2.3.1.12). Catalysed by pyruvate dehydrogenase E2 component (dihydrolipoyllysine-residue acetyltransferase): HYG82_12290.
Alternative to steps 1-3: Pyruvate <=> Acetyl-CoA. Pyruvate + CoA + NAD+ <=> Acetyl-CoA + CO2 + NADH + H+ (R00209, EC 1.2.1.104). Catalysed by pyruvate dehydrogenase E1 component subunit alpha: pdhA; pyruvate dehydrogenase E1 component subunit beta: HYG82_12295; dihydrolipoyl dehydrogenase: HYG82_12285; pyruvate dehydrogenase E2 component (dihydrolipoyllysine-residue acetyltransferase): HYG82_12290. Alternatively: 2 Reduced ferredoxin + Acetyl-CoA + CO2 + 2 H+ <=> 2 Oxidized ferredoxin + Pyruvate + CoA (R01196, EC 1.2.7.1, 1.2.7.11). Catalysed by pyruvate ferredoxin oxidoreductase alpha subunit: HYG82_00540; pyruvate ferredoxin oxidoreductase beta subunit: HYG82_00545; 2-oxoglutarate/2-oxoacid ferredoxin oxidoreductase subunit alpha: HYG82_05540; 2-oxoglutarate/2-oxoacid ferredoxin oxidoreductase subunit beta: HYG82_05535.
Step 4: Enzyme N6-(dihydrolipoyl)lysine <=> Enzyme N6-(lipoyl)lysine. Reaction R07618 (HYG82_12285), as in step 6 of module M00009.

Phosphatidylcholine (PC) biosynthesis, PE => PC (module M00091, complete in this genome)
Step 1: Phosphatidylethanolamine <=> Phosphatidyl-N-methylethanolamine. S-Adenosyl-L-methionine + Phosphatidylethanolamine <=> S-Adenosyl-L-homocysteine + Phosphatidyl-N-methylethanolamine (R02056, EC 2.1.1.17). Catalysed by phosphatidylethanolamine/phosphatidyl-N-methylethanolamine N-methyltransferase: HYG82_19000.
Step 2: Phosphatidyl-N-methylethanolamine <=> Phosphatidyl-N-dimethylethanolamine. S-Adenosyl-L-methionine + Phosphatidyl-N-methylethanolamine <=> S-Adenosyl-L-homocysteine + Phosphatidyl-N-dimethylethanolamine (R03424, EC 2.1.1.71). Catalysed by phosphatidylethanolamine/phosphatidyl-N-methylethanolamine N-methyltransferase: HYG82_19000.
Step 3: Phosphatidyl-N-dimethylethanolamine <=> Phosphatidylcholine. S-Adenosyl-L-methionine + Phosphatidyl-N-dimethylethanolamine <=> S-Adenosyl-L-homocysteine + Phosphatidylcholine (R01320, EC 2.1.1.71). Catalysed by phosphatidylethanolamine/phosphatidyl-N-methylethanolamine N-methyltransferase: HYG82_19000.

Arginine biosynthesis, ornithine => arginine (module M00844, complete in this genome)
Step 1: Carbamoyl phosphate + L-Ornithine <=> L-Citrulline. Carbamoyl phosphate + L-Ornithine <=> Orthophosphate + L-Citrulline (R01398, EC 2.1.3.3). Catalysed by ornithine carbamoyltransferase: argF (HYG82_14960).
Step 2: L-Citrulline + L-Aspartate <=> N-(L-Arginino)succinate. ATP + L-Citrulline + L-Aspartate <=> AMP + Diphosphate + N-(L-Arginino)succinate (R01954, EC 6.3.4.5). Catalysed by argininosuccinate synthase: HYG82_14920.
Step 3: N-(L-Arginino)succinate <=> L-Arginine + Fumarate. N-(L-Arginino)succinate <=> Fumarate + L-Arginine (R01086, EC 4.3.2.1). Catalysed by argininosuccinate lyase: argH (HYG82_14925).

Cysteine biosynthesis, serine => cysteine (module M00021, complete in this genome)
Step 1: L-Serine <=> O-Acetyl-L-serine. L-Serine + Acetyl-CoA <=> O-Acetyl-L-serine + CoA (R00586, EC 2.3.1.30). Catalysed by serine O-acetyltransferase: cysE (HYG82_13195).
Step 2: O-Acetyl-L-serine + Hydrogen sulfide <=> L-Cysteine. O-Acetyl-L-serine + Hydrogen sulfide <=> L-Cysteine + Acetate (R00897, EC 2.5.1.47). Catalysed by cysteine synthase: HYG82_01180.

Assimilatory nitrate reduction, nitrate => ammonia (module M00531, complete in this genome)
Step 1: Nitrate <=> Nitrite. Nitrite + Acceptor + H2O <=> Nitrate + Reduced acceptor (R00798, EC 1.7.99.-). Catalysed by assimilatory nitrate reductase catalytic subunit: HYG82_12930.
Step 2: Nitrite <=> Ammonia. Ammonia + 2 H2O + 6 Oxidized ferredoxin <=> Nitrite + 6 Reduced ferredoxin + 6 H+ (R00790, EC 1.7.7.1). Catalysed by ferredoxin-nitrite reductase: HYG82_12940, HYG82_14635.

beta-Oxidation (module M00087, partly present)
Step 1: Palmitoyl-CoA <=> trans-Hexadec-2-enoyl-CoA. Palmitoyl-CoA + FAD <=> trans-Hexadec-2-enoyl-CoA + FADH2 (R01279, EC 1.3.8.7). Catalysed by acyl-CoA dehydrogenase: HYG82_15475, HYG82_15550, HYG82_15565.
Step 2: trans-Hexadec-2-enoyl-CoA <=> (S)-3-Hydroxyhexadecanoyl-CoA. Reaction R04738. No gene is listed for this step.
Step 3: (S)-3-Hydroxyhexadecanoyl-CoA <=> 3-Oxopalmitoyl-CoA. Reaction R04737. No gene is listed for this step.
Step 4: 3-Oxopalmitoyl-CoA <=> Tetradecanoyl-CoA + Acetyl-CoA. Tetradecanoyl-CoA + Acetyl-CoA <=> CoA + 3-Oxopalmitoyl-CoA (R03991, EC 2.3.1.16). Catalysed by acetyl-CoA acyltransferase: HYG82_00515, HYG82_15405, HYG82_15555, HYG82_15630, HYG82_23090.
Step 5: Tetradecanoyl-CoA <=> trans-Tetradec-2-enoyl-CoA. Tetradecanoyl-CoA + FAD <=> trans-Tetradec-2-enoyl-CoA + FADH2 (R03990, EC 1.3.8.7). Catalysed by acyl-CoA dehydrogenase: HYG82_15475, HYG82_15550, HYG82_15565.
Step 6: trans-Tetradec-2-enoyl-CoA <=> (S)-3-Hydroxytetradecanoyl-CoA. Reaction R04740. No gene is listed for this step.
Step 7: (S)-3-Hydroxytetradecanoyl-CoA <=> 3-Oxotetradecanoyl-CoA. Reaction R04739. No gene is listed for this step.
Step 8: 3-Oxotetradecanoyl-CoA <=> Lauroyl-CoA + Acetyl-CoA. Lauroyl-CoA + Acetyl-CoA <=> CoA + 3-Oxotetradecanoyl-CoA (R03858, EC 2.3.1.16). Catalysed by acetyl-CoA acyltransferase: HYG82_00515, HYG82_15405, HYG82_15555, HYG82_15630, HYG82_23090.
Step 9: Lauroyl-CoA <=> 2-trans-Dodecenoyl-CoA. Lauroyl-CoA + FAD <=> 2-trans-Dodecenoyl-CoA + FADH2 (R03857, EC 1.3.8.7). Catalysed by acyl-CoA dehydrogenase: HYG82_15475, HYG82_15550, HYG82_15565.
Step 10: 2-trans-Dodecenoyl-CoA <=> (S)-3-Hydroxydodecanoyl-CoA. Reaction R04170. No gene is listed for this step.
Step 11: (S)-3-Hydroxydodecanoyl-CoA <=> 3-Oxododecanoyl-CoA. Reaction R04741. No gene is listed for this step.
Step 12: 3-Oxododecanoyl-CoA <=> Decanoyl-CoA + Acetyl-CoA. Decanoyl-CoA + Acetyl-CoA <=> CoA + 3-Oxododecanoyl-CoA (R04742, EC 2.3.1.16). Catalysed by acetyl-CoA acyltransferase: HYG82_00515, HYG82_15405, HYG82_15555, HYG82_15630, HYG82_23090.
Step 13: Decanoyl-CoA <=> trans-Dec-2-enoyl-CoA. Decanoyl-CoA + FAD <=> trans-Dec-2-enoyl-CoA + FADH2 (R04754, EC 1.3.8.7). Catalysed by acyl-CoA dehydrogenase: HYG82_15475, HYG82_15550, HYG82_15565.
Step 14: trans-Dec-2-enoyl-CoA <=> (S)-Hydroxydecanoyl-CoA. Reaction R04744. No gene is listed for this step.
Step 15: (S)-Hydroxydecanoyl-CoA <=> 3-Oxodecanoyl-CoA. Reaction R04743. No gene is listed for this step.
Step 16: 3-Oxodecanoyl-CoA <=> Octanoyl-CoA + Acetyl-CoA. Octanoyl-CoA + Acetyl-CoA <=> CoA + 3-Oxodecanoyl-CoA (R03778, EC 2.3.1.16). Catalysed by acetyl-CoA acyltransferase: HYG82_00515, HYG82_15405, HYG82_15555, HYG82_15630, HYG82_23090.
Step 17: Octanoyl-CoA <=> trans-Oct-2-enoyl-CoA. Octanoyl-CoA + FAD <=> trans-Oct-2-enoyl-CoA + FADH2 (R03777, EC 1.3.8.7). Catalysed by acyl-CoA dehydrogenase: HYG82_15475, HYG82_15550, HYG82_15565.
Step 18: trans-Oct-2-enoyl-CoA <=> (S)-3-Hydroxyoctanoyl-CoA. Reaction R04746. No gene is listed for this step.
Step 19: (S)-3-Hydroxyoctanoyl-CoA <=> 3-Oxooctanoyl-CoA. Reaction R04745. No gene is listed for this step.
Step 20: 3-Oxooctanoyl-CoA <=> Hexanoyl-CoA + Acetyl-CoA. Hexanoyl-CoA + Acetyl-CoA <=> CoA + 3-Oxooctanoyl-CoA (R04747, EC 2.3.1.16). Catalysed by acetyl-CoA acyltransferase: HYG82_00515, HYG82_15405, HYG82_15555, HYG82_15630, HYG82_23090.
Step 21: Hexanoyl-CoA <=> trans-Hex-2-enoyl-CoA. Hexanoyl-CoA + FAD <=> trans-Hex-2-enoyl-CoA + FADH2 (R04751, EC 1.3.8.1, 1.3.8.7). Catalysed by butyryl-CoA dehydrogenase: HYG82_15795; acyl-CoA dehydrogenase: HYG82_15475, HYG82_15550, HYG82_15565.
Step 22: trans-Hex-2-enoyl-CoA <=> (S)-Hydroxyhexanoyl-CoA. Reaction R04749. No gene is listed for this step.
Step 23: (S)-Hydroxyhexanoyl-CoA <=> 3-Oxohexanoyl-CoA. Reaction R04748. No gene is listed for this step.
Step 24: 3-Oxohexanoyl-CoA <=> Butanoyl-CoA + Acetyl-CoA. Acetyl-CoA + Butanoyl-CoA <=> CoA + 3-Oxohexanoyl-CoA (R01177, EC 2.3.1.16, 2.3.1.9). Catalysed by acetyl-CoA C-acetyltransferase: HYG82_01385, HYG82_02560, HYG82_14650, HYG82_19120, HYG82_20210, HYG82_21830; acetyl-CoA acyltransferase: HYG82_00515, HYG82_15405, HYG82_15555, HYG82_15630, HYG82_23090.
Step 25: Butanoyl-CoA <=> Crotonoyl-CoA. Butanoyl-CoA + FAD <=> FADH2 + Crotonoyl-CoA (R01175, EC 1.3.8.1, 1.3.8.7). Catalysed by butyryl-CoA dehydrogenase: HYG82_15795; acyl-CoA dehydrogenase: HYG82_15475, HYG82_15550, HYG82_15565.
Step 26: Crotonoyl-CoA <=> (S)-3-Hydroxybutanoyl-CoA. (S)-3-Hydroxybutanoyl-CoA <=> Crotonoyl-CoA + H2O (R03026, EC 4.2.1.150, 4.2.1.17). Catalysed by short-chain-enoyl-CoA hydratase: HYG82_07000; enoyl-CoA hydratase / 3-hydroxyacyl-CoA dehydrogenase: HYG82_07615, HYG82_17505.
Step 27: (S)-3-Hydroxybutanoyl-CoA <=> Acetoacetyl-CoA. (S)-3-Hydroxybutanoyl-CoA + NAD+ <=> Acetoacetyl-CoA + NADH + H+ (R01975, EC 1.1.1.35). Catalysed by enoyl-CoA hydratase / 3-hydroxyacyl-CoA dehydrogenase: HYG82_07615, HYG82_17505.
Step 28: Acetoacetyl-CoA <=> Acetyl-CoA. Reaction R00238 (HYG82_01385, HYG82_02560, HYG82_14650, HYG82_19120, HYG82_20210, HYG82_21830, HYG82_00515, HYG82_15405, HYG82_15555, HYG82_15630, HYG82_23090), as in step 1 of module M00849.

Methylaspartate cycle (module M00740, partly present)
Step 1: Oxaloacetate + Acetyl-CoA <=> Citrate. Reaction R00351 (HYG82_11120, HYG82_11125, HYG82_09590), as in step 1 of module M00009.
Step 2: Citrate <=> cis-Aconitate. Reaction R01325 (acnA, HYG82_10655), as in step 2 of module M00009.
Step 3: cis-Aconitate <=> Isocitrate. Reaction R01900 (acnA, HYG82_10655), as in step 2 of module M00009.
Step 4: Isocitrate <=> Oxalosuccinate. Reaction R01899 (icd), as in step 3 of module M00009.
Step 5: Oxalosuccinate <=> 2-Oxoglutarate. Reaction R00268 (icd), as in step 3 of module M00009.
Step 6: 2-Oxoglutarate <=> L-Glutamate. L-Glutamate + NADP+ + H2O <=> 2-Oxoglutarate + Ammonia + NADPH + H+ (R00248, EC 1.4.1.3). Catalysed by glutamate dehydrogenase (NAD(P)+): HYG82_00710, HYG82_09920, HYG82_16690.
Step 7: L-Glutamate <=> L-threo-3-Methylaspartate. L-threo-3-Methylaspartate <=> L-Glutamate (R00262, EC 5.4.99.1). Catalysed by methylaspartate mutase sigma subunit: HYG82_09960, HYG82_17330; methylaspartate mutase epsilon subunit: HYG82_17325.
Step 8: L-threo-3-Methylaspartate <=> Mesaconate. L-threo-3-Methylaspartate <=> Mesaconate + Ammonia (R03696, EC 4.3.1.2). Catalysed by methylaspartate ammonia-lyase: HYG82_17320.
Step 9: Mesaconate <=> 2-Methylfumaryl-CoA. Succinyl-CoA + Mesaconate <=> Succinate + 2-Methylfumaryl-CoA (R10904, EC 2.8.3.26). Catalysed by succinyl-CoA:mesaconate CoA transferase: HYG82_17335.
Step 10: 2-Methylfumaryl-CoA <=> L-erythro-3-Methylmalyl-CoA. L-erythro-3-Methylmalyl-CoA <=> 2-Methylfumaryl-CoA + H2O (R05076, EC 4.2.1.148). Catalysed by 2-methylfumaryl-CoA hydratase: HYG82_17315.
Step 11: L-erythro-3-Methylmalyl-CoA <=> Glyoxylate. Propanoyl-CoA + Glyoxylate <=> L-erythro-3-Methylmalyl-CoA (R00934, EC 4.1.3.24). Catalysed by beta-methylmalyl-CoA/(S)-malyl-CoA lyase: HYG82_17310.
Step 12: Glyoxylate + Acetyl-CoA <=> L-Malyl-CoA. Reaction R00473. No gene is listed for this step.
Step 13: L-Malyl-CoA <=> (S)-Malate. Reaction R10612. No gene is listed for this step.
Step 14: (S)-Malate <=> Oxaloacetate. Reaction R00342 (mdh), as in step 10 of module M00009.

Reductive citrate cycle (Arnon-Buchanan cycle) (module M00173, partly present)
Step 1: Acetyl-CoA <=> Pyruvate. Reaction R01196 (HYG82_00540, HYG82_00545, HYG82_05540, HYG82_05535), as in the alternative to steps 1-3 of module M00307.
Step 2: Pyruvate <=> Phosphoenolpyruvate. ATP + Pyruvate + H2O <=> AMP + Phosphoenolpyruvate + Orthophosphate (R00199, EC 2.7.9.2). Catalysed by pyruvate, water dikinase: ppsA (HYG82_16770).
